Chloroalkane and chloroalkene degradation in Lacticaseibacillus paracasei NRIC 1917
Subsystem of Lactobacillus paracasei NRIC 1917 (Tjmoutinho/Lactobacillus), a genome-scale metabolic model of Lacticaseibacillus paracasei NRIC 1917. It holds 3 reactions and 3 genes.
The model file names no subsystems; reactions are grouped by the subsystem or pathway that their identifiers have in BiGG, VMH, KEGG or MetaCyc, so a group may be only a fragment of its pathway.

1. trans-3-Chloro-2-propene-1-ol:NAD+ oxidoreductase (rxn14054_c), EC 1.1.1.1
   NAD + trans-3-Chloro-2-propene-1-ol ⇌ NADH + H+ + 3-Chloroallyl aldehyde  (cytosol)
   Genes: 1435039_._3_._peg_._2435 or 1435039_._3_._peg_._983

2. cis-3-Chloro-2-propene-1-ol:NAD+ oxidoreductase (rxn14089_c), EC 1.1.1.1
   NAD + cis-3-Chloro-2-propene-1-ol ⇌ NADH + H+ + cis-3-Chloroallyl aldehyde  (cytosol)
   Genes: 1435039_._3_._peg_._2435 or 1435039_._3_._peg_._983

3. dichloromethane chloride-lyase (adding H2O; chloride-hydrolysing; formaldehyde-forming) (rxn00428_c), EC 4.5.1.3
   H2O + Dichloromethane ⇌ Formaldehyde + 2 H+ + 2 Cl-  (cytosol)
   Genes: 1435039_._3_._peg_._1807